Path2Models BMID000000140418: Lipopolysaccharide biosynthesis
Organism: Acetohalobium arabaticum (strain ATCC 49924 / DSM 5501 / Z-7288)
14 reactions and 18 genes.
The model assigns no subsystems; reactions are grouped by the KEGG pathway of their KEGG reaction, so a group may be only a fragment of its pathway. Arrows are two-way because the pipeline did not curate directions.

1. D-glycero-beta-D-manno-heptose 1,7-bisphosphate 7-phosphohydrolase (MNXR2786_i), EC 3.1.3.82
   D-glycero-beta-D-manno-heptose 1,7-bisphosphate + H2O <=> D-glycero-beta-D-manno-heptose 1-phosphate + phosphate  (intracellular)
   Genes: Acear_0221
   KEGG R05647

2. R05146 (MNXR37169_i), EC 2.3.1.-
   (KDO)2-(lauroyl)-lipid IVA + holo-[acyl-carrier protein] <=> a dodecanoyl-[acp] + (KDO)2-lipid IVA  (intracellular)
   Genes: Acear_2181
   KEGG R05146

3. CMP-3-deoxy-D-manno-oct-2-ulosonate:(KDO)-lipid IVA 3-deoxy-D-manno-oct-2-ulosonate transferase (MNXR3620_i), EC 2.4.99.13
   H(+) + CMP + (KDO)2-lipid IVA <=> (KDO)-lipid IVA + CMP-3-deoxy-D-manno-octulosonate  (intracellular)
   Genes: Acear_2170
   KEGG R05074, R06285

4. CTP:3-deoxy-D-manno-octulosonate cytidylyltransferase (MNXR3174_i), EC 2.7.7.38
   H(+) + diphosphate(3-) + CMP-3-deoxy-D-manno-octulosonate <=> CTP(3-) + 3-deoxy-D-manno-octulosonate  (intracellular)
   Genes: Acear_2185 or MetaCyc_GHPK_2268_MONOMER
   KEGG R03351

5. 3-Deoxy-D-manno-octulosonate-8-phosphate 8-phosphohydrolase (MNXR3175_i), EC 3.1.3.45
   phosphate + 3-deoxy-D-manno-octulosonate <=> 8-phosphonato-3-deoxy-D-manno-oct-2-ulosonate(3-) + H2O  (intracellular)
   Genes: Acear_2182 or MetaCyc_GHPK_2265_MONOMER
   KEGG R03350

6. phosphoenolpyruvate:D-arabinose-5-phosphate C-(1-carboxyvinyl)transferase (phosphate-hydrolysing, 2-carboxy-2-oxoethyl-forming) (MNXR3176_i), EC 2.5.1.55, 4.1.2.16
   D-arabinose 5-phosphate + H2O + phosphoenolpyruvate <=> 8-phosphonato-3-deoxy-D-manno-oct-2-ulosonate(3-) + phosphate  (intracellular)
   Genes: Acear_2184 or MetaCyc_GHPK_2267_MONOMER
   KEGG R03254

7. CMP-3-deoxy-D-manno-oct-2-ulosonate:lipid IVA 3-deoxy-D-manno-oct-2-ulosonate transferase (MNXR3619_i), EC 2.4.99.12
   H(+) + (KDO)-lipid IVA + CMP <=> lipid IVA(4-) + CMP-3-deoxy-D-manno-octulosonate  (intracellular)
   Genes: Acear_2170 or MetaCyc_GHPK_2253_MONOMER
   KEGG R04658

8. ATP:2,3,2',3'-tetrakis(3-hydroxytetradecanoyl)-D-glucosaminyl-beta-D-1,6-glucosaminyl-alpha-phosphate 4-O'-phosphotransferase (MNXR5010_i), EC 2.7.1.130
   H(+) + lipid IVA(4-) + ADP <=> lipid A disaccharide + ATP  (intracellular)
   Genes: Acear_2186 or MetaCyc_GHPK_2269_MONOMER
   KEGG R04657

9. UDP-2,3-bis(3-hydroxytetradecanoyl)glucosamine:2,3-bis-(3-hydroxytetradecanoyl)-alpha-D-glucosaminyl-1-phosphate 2,3-bis(3-hydroxytetradecanoyl)-glucosaminyltransferase (MNXR55674_i), EC 2.4.1.182
   H(+) + lipid A disaccharide + UDP <=> UDP-2,3-bis(3-hydroxytetradecanoyl)-D-glucosamine(2-) + lipid X(2-)  (intracellular)
   Genes: Acear_2189 or MetaCyc_GHPK_2272_MONOMER
   KEGG R04606

10. UDP-2,3-bis[(3R)-3-hydroxymyristoyl]-alpha-D-glucosamine 2,3-bis[(3R)-3-hydroxymyristoyl]-beta-D-glucosaminyl 1-phosphate phosphohydrolase (MNXR5314_i), EC 3.6.1.54
   2 H(+) + lipid X(2-) + UMP(2-) <=> UDP-2,3-bis(3-hydroxytetradecanoyl)-D-glucosamine(2-) + H2O  (intracellular)
   KEGG R04549

11. (3R)-3-hydroxymyristoyl-[acyl-carrier protein]:UDP-3-O-[(3R)-3-hydroxymyristoyl]-alpha-D-glucosamine N-acetyltransferase (MNXR36061_i), EC 2.3.1.191
   UDP-2,3-bis(3-hydroxytetradecanoyl)-D-glucosamine(2-) + holo-[acyl-carrier protein] <=> (3R)-3-Hydroxytetradecanoyl-[acyl-carrier protein] + UDP-3-O-[(3R)-3-hydroxytetradecanoyl]-D-glucosamine(1-)  (intracellular)
   Genes: Acear_2197
   KEGG R04550

12. (R)-3-Hydroxytetradecanoly-[acyl-carrier-protein]:UDP-N-acetyl-glucosamine 3-O-(3-hydroxytetradecanoyl)transferase (MNXR36064_i), EC 2.3.1.129
   UDP-3-O-[(3R)-3-hydroxytetradecanoyl]-N-acetyl-alpha-D-glucosamine + holo-[acyl-carrier protein] <=> (3R)-3-Hydroxytetradecanoyl-[acyl-carrier protein] + UDP-N-acetyl-alpha-D-glucosamine(2-)  (intracellular)
   Genes: Acear_2191
   KEGG R04567

13. UDP-3-O-[(3R)-3-hydroxymyristoyl]-N-acetylglucosamine amidohydrolase (MNXR56025_i), EC 3.5.1.108
   H2O + UDP-3-O-[(3R)-3-hydroxytetradecanoyl]-N-acetyl-alpha-D-glucosamine <=> UDP-3-O-[(3R)-3-hydroxytetradecanoyl]-D-glucosamine(1-) + acetate  (intracellular)
   Genes: Acear_2193 or MetaCyc_GHPK_2276_MONOMER
   KEGG R04587

14. D-glycero-alpha-D-manno-heptose 1,7-bisphosphate 7-phosphohydrolase (MNXR9056_i), EC 3.1.3.83
   H2O + D-glycero-alpha-D-manno-heptose 1,7-bisphosphate <=> D-glycero-alpha-D-manno-heptose 1-phosphate + phosphate  (intracellular)
   Genes: Acear_0221
   KEGG R09771

Genes: Acear_2185, MetaCyc_GHPK_2268_MONOMER, Acear_2182, MetaCyc_GHPK_2265_MONOMER, Acear_2186, MetaCyc_GHPK_2269_MONOMER, Acear_2189, MetaCyc_GHPK_2272_MONOMER, Acear_0221, Acear_2181, Acear_2170, MetaCyc_GHPK_2253_MONOMER, Acear_2184, MetaCyc_GHPK_2267_MONOMER, Acear_2197, Acear_2193, MetaCyc_GHPK_2276_MONOMER, Acear_2191